One subsystem of Model Exported from COBRA Toolbox (emilpaulitz/PCM), a genome-scale metabolic model of an organism or community that the file does not name: 4 reactions and 2 genes.

1. isopentenyl-diphosphate Delta3-Delta2-isomerase, EC 5.3.3.2
   [PR0101] Isopentenyl_diphosphate + 0.000254534 prot_G00687 -> Dimethylallyl_diphosphate  (chloroplast)
   Genes: ATSah_0_3G11860

2. isopentenyl-diphosphate Delta3-Delta2-isomerase (reversible), EC 5.3.3.2
   Dimethylallyl_diphosphate + 0.000254534 prot_G00687 -> [PR0101] Isopentenyl_diphosphate  (chloroplast)
   Genes: ATSah_0_3G11860

3. isopentenyl-diphosphate Delta3-Delta2-isomerase, EC 5.3.3.2
   [PR0101] Isopentenyl_diphosphate + 0.000259179 prot_G01479 -> Dimethylallyl_diphosphate  (chloroplast)
   Genes: ATSah_0_5G24080

4. isopentenyl-diphosphate Delta3-Delta2-isomerase (reversible), EC 5.3.3.2
   Dimethylallyl_diphosphate + 0.000259179 prot_G01479 -> [PR0101] Isopentenyl_diphosphate  (chloroplast)
   Genes: ATSah_0_5G24080

Genes: ATSah_0_3G11860, ATSah_0_5G24080

Subsystem: MetaCyc:mevalonate pathway I (eukaryotes and bacteria)